Lactobacillus acidophilus strain KLDS 1.0901 (Tjmoutinho/Lactobacillus): Valine, leucine and isoleucine degradation
Organism: Lactobacillus acidophilus
4 reactions and 2 genes.
The model file names no subsystems; reactions are grouped by the subsystem or pathway that their identifiers have in BiGG, VMH, KEGG or MetaCyc, so a group may be only a fragment of its pathway.

- 2-Oxoglutarate + L-Isoleucine <=> L-Glutamate + 3MOP in the cytosol. L-Isoleucine:2-oxoglutarate aminotransferase (EC 2.6.1.42), encoded by 1579__SBML_DOT1SBML_DOT__peg_._676.
- 2-Oxoglutarate + L-Valine <=> L-Glutamate + 3-Methyl-2-oxobutanoate in the cytosol. L-Valine:2-oxoglutarate aminotransferase (EC 2.6.1.42, 2.6.1.6), encoded by 1579__SBML_DOT1SBML_DOT__peg_._676.
- 2-Oxoglutarate + L-Leucine <=> L-Glutamate + 4MOP in the cytosol. L-Leucine:2-oxoglutarate aminotransferase (EC 2.6.1.42, 2.6.1.6, 2.6.1.67), encoded by 1579__SBML_DOT1SBML_DOT__peg_._676.
- Acetyl-CoA + Propionyl-CoA <=> CoA + 2-Methylacetoacetyl-CoA in the cytosol. acetyl-CoA:propanoyl-CoA 2-C-acetyltransferase (EC 2.3.1.16, 2.3.1.9), encoded by 1579__SBML_DOT1SBML_DOT__peg_._1358.